One subsystem of KBase model GCF_000264455.2, a genome-scale metabolic model of Tistrella mobilis KA081020-065: 3 reactions and 16 genes.
The model file names no subsystems; reactions are grouped by the subsystem or pathway that their identifiers have in BiGG, VMH, KEGG or MetaCyc, so a group may be only a fragment of its pathway.

reaction | equation | compartment | EC | gene rule | PMID
ATP:glycerol 3-phosphotransferase | ATP + Glycerol <-> ADP + H+ + Glycerol-3-phosphate | cytosol | 2.7.1.30 | TMO_RS28695 and TMO_RS02280 | -
Glycerol:NAD+ oxidoreductase | NAD + Glycerol <-> NADH + H+ + D-Glyceraldehyde | cytosol | 1.1.1.-, 1.1.1.1, 1.1.1.21 | TMO_RS14770 and TMO_RS19190 and TMO_RS22840 and TMO_RS19085 and TMO_RS19100 and TMO_RS07560 and TMO_RS02790 and TMO_RS19110 | -
D-Glyceraldehyde:NAD+ oxidoreductase | H2O + NAD + D-Glyceraldehyde -> NADH + 2 H+ + Glycerate | cytosol | 1.2.1.3 | TMO_RS18815 and TMO_RS22830 and TMO_RS05170 and TMO_RS03080 and TMO_RS26225 and TMO_RS05385 | -

Subsystem: Glycerolipid metabolism